Pathway: Ubiquinone and other terpenoid-quinone biosynthesis - Nocardioides sp. TF02-7
KEGG pathway nof00130
Organism: Nocardioides sp. TF02-7 (Prokaryotes > Bacteria > Actinomycetota > Nocardioides)
Projected from a reference pathway through KEGG orthologs, so not all of it need apply to this organism.
Only part of this genome's gene assignments is listed here.
Class: Metabolism > Metabolism of cofactors and vitamins

Reactions:
Isochorismate => 2-Succinyl-5-enolpyruvyl-6-hydroxy-3-cyclohexene-1-carboxylate. Isochorismate + 2-Oxoglutarate <=> 2-Succinyl-5-enolpyruvyl-6-hydroxy-3-cyclohexene-1-carboxylate + CO2 (R08165, EC 2.2.1.9). Catalysed by 2-succinyl-5-enolpyruvyl-6-hydroxy-3-cyclohexene-1-carboxylate synthase: MF408_06800.
2-Polyprenyl-6-hydroxyphenol => 2-Polyprenyl-6-methoxyphenol. 2-Polyprenyl-6-hydroxyphenol + S-Adenosyl-L-methionine <=> 2-Polyprenyl-6-methoxyphenol + S-Adenosyl-L-homocysteine (R08769, EC 2.1.1.222). Catalysed by 2-polyprenyl-6-hydroxyphenyl methylase / 3-demethylubiquinone-9 3-methyltransferase: ubiG (MF408_01555).
3-Demethylubiquinol => Ubiquinol. S-Adenosyl-L-methionine + 3-Demethylubiquinol <=> S-Adenosyl-L-homocysteine + Ubiquinol (R12657, EC 2.1.1.64). Catalysed by 2-polyprenyl-6-hydroxyphenyl methylase / 3-demethylubiquinone-9 3-methyltransferase: ubiG.
Phylloquinone => Phylloquinol. Phylloquinone + NADH + H+ <=> Phylloquinol + NAD+ (R03816, EC 1.6.5.2). Catalysed by NAD(P)H dehydrogenase (quinone): wrbA (MF408_10715).
Menaquinone => Menaquinol. Menaquinone + H+ + NADH <=> Menaquinol + NAD+ (R02964, EC 1.6.5.2). Catalysed by NAD(P)H dehydrogenase (quinone): wrbA.
